AGORA 1.03 Lactobacillus antri DSM 16041: Purine synthesis
Organism: Lactobacillus antri DSM 16041
11 reactions and 13 genes.

- N6-(1,2-Dicarboxyethyl)-AMP <-> AMP + Fumarate in the cytosol. adenylsuccinate lyase (EC 4.3.2.2), encoded by 525309.3.peg.711.
- (S)-2-[5-Amino-1-(5-phospho-D-ribosyl)imidazole-4-carboxamido]succinate <-> 5-Amino-1-(5-Phospho-D-ribosyl)imidazole-4-carboxamide + Fumarate in the cytosol. adenylosuccinate lyase (EC 4.3.2.2), encoded by 525309.3.peg.711.
- 10-Formyltetrahydrofolate + 5-Amino-1-(5-Phospho-D-ribosyl)imidazole-4-carboxamide <-> 5-Formamido-1-(5-phospho-D-ribosyl)imidazole-4-carboxamide + 5,6,7,8-Tetrahydrofolate in the cytosol. Phosphoribosylaminoimidazolecarboxamide Formyltransferase (EC 2.1.2.3), encoded by 525309.3.peg.701.
- H2O + IMP <-> 5-Formamido-1-(5-phospho-D-ribosyl)imidazole-4-carboxamide in the cytosol. IMP Cyclohydrolase (EC 2.1.2.3, 3.5.4.10), encoded by 525309.3.peg.701.
- L-glutamine + H2O + 5-Phospho-alpha-D-ribose 1-diphosphate -> L-glutamate(1-) + Diphosphate + 5-Phospho-beta-D-ribosylamine in the cytosol. Glutamine Phosphoribosyldiphosphate Amidotransferase (EC 2.4.2.14), encoded by 525309.3.peg.704.
- ATP + Glycine + 5-Phospho-beta-D-ribosylamine -> ADP + N1-(5-Phospho-D-ribosyl)glycinamide + H+ + phosphate in the cytosol. phosphoribosylglycinamide synthetase, encoded by 525309.3.peg.700.
- 10-Formyltetrahydrofolate + N1-(5-Phospho-D-ribosyl)glycinamide -> N2-Formyl-N1-(5-phospho-D-ribosyl)glycinamide + H+ + 5,6,7,8-Tetrahydrofolate in the cytosol. phosphoribosylglycinamide formyltransferase, irreversible, encoded by 525309.3.peg.702.
- ATP + N2-Formyl-N1-(5-phospho-D-ribosyl)glycinamide + L-glutamine + H2O -> ADP + 2-(Formamido)-N1-(5-phospho-D-ribosyl)acetamidine + L-glutamate(1-) + H+ + phosphate in the cytosol. Phosphoribosylformylglycinamidine Synthase (EC 6.3.5.3), encoded by 525309.3.peg.705 or (525309.3.peg.706 and 525309.3.peg.707).
- ATP + 2-(Formamido)-N1-(5-phospho-D-ribosyl)acetamidine -> ADP + 5-amino-1-(5-phospho-D-ribosyl)imidazole + 2 H+ + phosphate in the cytosol. phosphoribosylaminoimidazole synthase (EC 6.3.3.1), encoded by 525309.3.peg.703.
- 5-amino-1-(5-phospho-D-ribosyl)imidazole + ATP + Bicarbonate -> 5-amino-1-(5-phospho-D-ribosyl)imidazole-4-carboxylate + ADP + H+ + phosphate in the cytosol. Phosphoribosylaminoimidazole carboxylase, encoded by (525309.3.peg.712 or 525309.3.peg.914) and 525309.3.peg.713.
- 5-amino-1-(5-phospho-D-ribosyl)imidazole-4-carboxylate + L-aspartate(1-) + ATP -> (S)-2-[5-Amino-1-(5-phospho-D-ribosyl)imidazole-4-carboxamido]succinate + ADP + H+ + phosphate in the cytosol. phosphoribosylaminoimidazolesuccinocarboxamide synthase (EC 6.3.2.6), encoded by 525309.3.peg.708.

Genes: 525309.3.peg.711, 525309.3.peg.701, 525309.3.peg.712, 525309.3.peg.914, 525309.3.peg.713, 525309.3.peg.702, 525309.3.peg.704, 525309.3.peg.700, 525309.3.peg.703, 525309.3.peg.708, 525309.3.peg.705, 525309.3.peg.706, 525309.3.peg.707